One subsystem of Path2Models BMID000000141758, a genome-scale metabolic model of Bradyrhizobium sp. (strain BTAi1 / ATCC BAA-1182): 14 reactions and 59 genes.
The model assigns no subsystems; reactions are grouped by the KEGG pathway of their KEGG reaction, so a group may be only a fragment of its pathway. Arrows are two-way because the pipeline did not curate directions.

reaction | equation | compartment | EC | gene rule | PMID
reduced ferredoxin:acetylene oxidoreductase (ATP-hydrolysing) | 2 H(+) + reduced ferredoxin + H2O + ATP + acetylene <=> oxidized ferredoxin + ADP + phosphate + ethene | intracellular | 1.18.6.1 | BBta_5873 or BBta_5879 or BBta_5923 or BBta_5924 or BBta_5925 | -
R05237 | H2O + trans-3-Chloroallyl aldehyde <=> 2 H(+) + 3-chloroacrylate | intracellular | 1.2.1.3 | BBta_1249 or BBta_1974 or BBta_2411 or BBta_2831 or BBta_3841 or BBta_6489 or BBta_6715 or BBta_7827 | -
R05238 | H2O + cis-3-Chloroallyl aldehyde <=> 2 H(+) + cis-3-Chloroacrylic acid | intracellular | 1.2.1.3 | BBta_1249 or BBta_1974 or BBta_2411 or BBta_2831 or BBta_3841 or BBta_6489 or BBta_6715 or BBta_7827 | -
R09157 | 2 H2O + trichloroacetate <=> 4 H(+) + oxalate(2-) + 3 Cl(-) | intracellular | 3.8.1.- | BBta_2101 | -
Chloroacetic acid halidohydrolase | H(+) + glycolate + Cl(-) <=> chloroacetate + H2O | intracellular | 3.8.1.10, 3.8.1.2, 3.8.1.3, 3.8.1.9 | BBta_1654 or BBta_1918 or BBta_3998 or MetaCyc_GJBR_43_MONOMER or MetaCyc_GJBR_1718_MONOMER or MetaCyc_GJBR_1838_MONOMER or MetaCyc_GJBR_4085_MONOMER or MetaCyc_GJBR_4284_MONOMER or MetaCyc_GJBR_1583_MONOMER or MetaCyc_GJBR_3818_MONOMER | -
Chloroacetaldehyde:NAD+ oxidoreductase | 2 H(+) + NADH(2-) + chloroacetate <=> chloroacetaldehyde + H2O + NAD(+) | intracellular | 1.2.1.-, 1.2.1.3 | BBta_1249 or BBta_1974 or BBta_2411 or BBta_2831 or BBta_3841 or BBta_6489 or BBta_6715 or BBta_7827 | -
2-chloroethanol:cytochrome c oxidoreductase | 2 H(+) + chloroacetaldehyde + 2 ferrocytochrome c <=> 2 ferricytochrome c + 2-chloroethanol | intracellular | 1.1.2.8 | BBta_5502 or BBta_5964 | -
2-chloroethanol:cytochrome c oxidoreductase | 2 H(+) + 2 a reduced cytochrome cL + chloroacetaldehyde <=> 2-chloroethanol + 2 Cytochrome cL | intracellular | 1.1.2.7 | BBta_5502 or BBta_5964 | -
1,2-Dichloroethane halidohydrolase | H2O + 1,2-dichloroethane <=> H(+) + 2-chloroethanol + Cl(-) | intracellular | 3.8.1.5 | MetaCyc_GJBR_1589_MONOMER or MetaCyc_GJBR_3244_MONOMER | -
toluene dioxygenase | 4 H(+) + 3 Cl(-) + glyoxylate + NAD(+) <=> H(+) + NADH(2-) + trichloroethene + H2O + dioxygen | intracellular | 1.14.12.11 | BBta_2827 or BBta_2836 or BBta_3631 or BBta_4333 or BBta_7472 | -
toluene dioxygenase | 5 H(+) + 2 formate + 3 Cl(-) + NAD(+) <=> H(+) + NADH(2-) + trichloroethene + 2 H2O + dioxygen | intracellular | 1.14.12.11 | BBta_2827 or BBta_2836 or BBta_3631 or BBta_4333 or BBta_7472 | -
R05351 | H(+) + NADH(2-) + acetyl-CoA(4-) <=> CoA + oxirane + NAD(+) | intracellular | 1.1.1.- | BBta_0314 or BBta_0504 or BBta_0751 or BBta_1641 or BBta_2699 or BBta_2748 or BBta_2917 or BBta_2930 or BBta_3786 or BBta_4618 or BBta_4719 or BBta_4825 or BBta_5150 or BBta_5615 or BBta_5935 or BBta_7169 or BBta_7226 or BBta_7479 | -
trans-3-Chloro-2-propene-1-ol:NAD+ oxidoreductase | H(+) + NADH(2-) + trans-3-Chloroallyl aldehyde <=> 3-chloroprop-2-en-1-ol + NAD(+) | intracellular | 1.1.1.1 | BBta_2803 or BBta_3627 or BBta_3825 or BBta_4528 or BBta_5308 or BBta_5755 or BBta_5970 or BBta_7131 | -
cis-3-chloro-2-propene-1-ol:NAD+ oxidoreductase | H(+) + NADH(2-) + cis-3-Chloroallyl aldehyde <=> cis-3-chloroprop-2-en-1-ol + NAD(+) | intracellular | 1.1.1.1 | BBta_2803 or BBta_3627 or BBta_3825 or BBta_4528 or BBta_5308 or BBta_5755 or BBta_5970 or BBta_7131 | -

Subsystem: Chloroalkane and chloroalkene degradation